One subsystem of AGORA2 Streptococcus agalactiae GB00097, a genome-scale metabolic model of Streptococcus agalactiae GB00097, version 2.01: 18 reactions and 3 genes.

- L-alanyl-L-aspartate + H2O <-> L-alanine + L-aspartate in the cytosol. Hydrolysis of L-alanyl-L-aspartate (EC 3.4.11.23), encoded by (SAG0310_RS116380 or QOR44_RS04050) or SAG0310_RS113690. MetaNetX MNXR63966.
- L-alanyl-L-glutamine + H2O <-> L-alanine + L-glutamine in the cytosol. Hydrolysis of L-alanyl-L-glutamine (EC 3.4.11.23), encoded by (QOR44_RS04050 or SAG0310_RS116380) or SAG0310_RS113690. MetaNetX MNXR63967.
- L-alanyl-L-glutamate + H2O <-> L-alanine + L-glutamate in the cytosol. Hydrolysis of L-alanyl-L-glutamate (EC 3.4.11.23), encoded by (SAG0310_RS116380 or QOR44_RS04050) or SAG0310_RS113690. MetaNetX MNXR46338.
- L-alanylglycine + H2O <-> L-alanine + Glycine in the cytosol. Hydrolysis of L-alanylglycine (EC 3.4.11.23), encoded by (SAG0310_RS116380 or QOR44_RS04050) or SAG0310_RS113690. MetaNetX MNXR63968.
- L-alanyl-L-histidine + H2O <-> L-alanine + L-histidine in the cytosol. Hydrolysis of L-alanyl-L-histidine (EC 3.4.11.23), encoded by (SAG0310_RS116380 or QOR44_RS04050) or SAG0310_RS113690. MetaNetX MNXR63969.
- L-alanyl-L-leucine + H2O <-> L-alanine + L-leucine in the cytosol. Hydrolysis of L-alanyl-L-leucine (EC 3.4.11.23), encoded by (SAG0310_RS116380 or QOR44_RS04050) or SAG0310_RS113690. MetaNetX MNXR14387.
- L-alanyl-L-threonine + H2O <-> L-alanine + L-threonine in the cytosol. Hydrolysis of L-alanyl-L-threonine (EC 3.4.11.23), encoded by (QOR44_RS04050 or SAG0310_RS116380) or SAG0310_RS113690. MetaNetX MNXR80879.
- H2O + L-methionyl-L-alanine <-> L-alanine + L-methionine in the cytosol. Hydrolysis of L-methionyl-L-alanine (EC 3.4.11.23), encoded by (SAG0310_RS116380 or QOR44_RS04050) or SAG0310_RS113690. MetaNetX MNXR80876.
- Glycyl-L-methionine + H2O <-> Glycine + L-methionine in the cytosol. Hydrolysis of Glycyl-L-methionine (EC 3.4.11.23), encoded by (QOR44_RS04050 or SAG0310_RS116380) or SAG0310_RS113690. MetaNetX MNXR63965.
- Glycyl-L-asparagine + H2O <-> L-asparagine + Glycine in the cytosol. Hydrolysis of Glycyl-L-asparagine (EC 3.4.11.23), encoded by (SAG0310_RS116380 or QOR44_RS04050) or SAG0310_RS113690. MetaNetX MNXR63971.
- Glycyl-L-aspartate + H2O <-> L-aspartate + Glycine in the cytosol. Hydrolysis of Glycyl-L-aspartate (EC 3.4.11.23), encoded by (QOR44_RS04050 or SAG0310_RS116380) or SAG0310_RS113690. MetaNetX MNXR63975.
- Glycyl-L-glutamine + H2O <-> L-glutamine + Glycine in the cytosol. Hydrolysis of Glycyl-L-glutamine (EC 3.4.11.23), encoded by (SAG0310_RS116380 or QOR44_RS04050) or SAG0310_RS113690. MetaNetX MNXR63972.
- Glycyl-L-glutamate + H2O <-> L-glutamate + Glycine in the cytosol. Hydrolysis of Glycyl-L-glutamate (EC 3.4.11.23), encoded by (SAG0310_RS116380 or QOR44_RS04050) or SAG0310_RS113690. MetaNetX MNXR63973.
- Glycylleucine + H2O <-> Glycine + L-leucine in the cytosol. Hydrolysis of Glycylleucine (EC 3.4.11.2), encoded by (QOR44_RS04050 or SAG0310_RS116380) or SAG0310_RS113690. MetaNetX MNXR100349.
- Glycylphenylalanine + H2O <-> Glycine + L-phenylalanine in the cytosol. Hydrolysis of Glycylphenylalanine (EC 3.4.11.2), encoded by (QOR44_RS04050 or SAG0310_RS116380) or SAG0310_RS113690. MetaNetX MNXR100357.
- Glycylproline + H2O <-> Glycine + L-proline in the cytosol. Hydrolysis of Prolylglycine (EC 3.4.13.18), encoded by (SAG0310_RS116380 or QOR44_RS04050) or SAG0310_RS113690. MetaNetX MNXR100360.
- Glycyl-L-tyrosine + H2O <-> Glycine + L-tyrosine in the cytosol. Hydrolysis of Glycyl-L-tyrosine (EC 3.4.11.23), encoded by (SAG0310_RS116380 or QOR44_RS04050) or SAG0310_RS113690. MetaNetX MNXR29607.
- Gly-Cys + H2O -> L-cysteine + Glycine in the cytosol. Gly-Cys aminopeptidase, encoded by (SAG0310_RS116380 or QOR44_RS04050) or SAG0310_RS113690. MetaNetX MNXR29604.

Genes: SAG0310_RS116380, QOR44_RS04050, SAG0310_RS113690

Subsystem: Peptide metabolism